Cardiolipin Biosynthesis CL(8:0/11:0/i-13:0/a-15:0) (SMP0670940)

Organism: Rattus norvegicus
Category: Metabolite Pathway / Metabolic
Propagated by homology from SMP0228634

Summary
Cardiolipin (CL) is an important component of the inner mitochondrial membrane where it constitutes about 20% of the total lipid composition. It is essential for the optimal function of numerous enzymes that are involved in mitochondrial energy metabolism (Wikipedia). Cardiolipin biosynthesis occurs mainly in the mitochondria, but there also exists an alternative synthesis route for CDP-diacylglycerol that takes place in the endoplasmic reticulum. This second route may supplement this pathway. All membrane-localized enzymes are coloured dark green in the image. First, dihydroxyacetone phosphate (or glycerone phosphate) from glycolysis is used by the cytosolic enzyme glycerol-3-phosphate dehydrogenase [NAD(+)] to synthesize sn-glycerol 3-phosphate. Second, the mitochondrial outer membrane enzyme glycerol-3-phosphate acyltransferase esterifies an acyl-group to the sn-1 position of sn-glycerol 3-phosphate to form 1-acyl-sn-glycerol 3-phosphate (lysophosphatidic acid or LPA). Third, the enzyme 1-acyl-sn-glycerol-3-phosphate acyltransferase converts LPA into phosphatidic acid (PA or 1,2-diacyl-sn-glycerol 3-phosphate) by esterifying an acyl-group to the sn-2 position of the glycerol backbone. PA is then transferred to the inner mitochondrial membrane to continue cardiolipin synthesis. Fourth, magnesium-dependent phosphatidate cytidylyltransferase catalyzes the conversion of PA into CDP-diacylglycerol. Fifth, CDP-diacylglycerol--glycerol-3-phosphate 3-phosphatidyltransferase synthesizes phosphatidylglycerophosphate (PGP). Sixth, phosphatidylglycerophosphatase and protein-tyrosine phosphatase dephosphorylates PGP to form phosphatidylglycerol (PG). Last, cardiolipin synthase catalyzes the synthesis of cardiolipin by transferring a phosphatidyl group from a second CDP-diacylglycerol to PG. It requires a divalent metal cation cofactor.

References
PMID 15057822, PMID 22673903, PMID 15489334, PMID 15632090